De Novo Triacylglycerol Biosynthesis TG(18:2(9Z,12Z)/20:1(11Z)/20:1(11Z)) (SMP0066721, PW067731)

Organism: Mus musculus
Category: Metabolic

Description:
A triglyceride (TG, triacylglycerol, TAG, or triacylglyceride) is an ester derived from glycerol and three fatty acids. Triglycerides are the main constituents of body fat in humans and other animals, as well as vegetable fat. They are also present in the blood to enable the bidirectional transference of adipose fat and blood glucose from the liver, and are a major component of human skin oils (Wikipedia). De novo biosynthesis of triglycerides is also known as the phosphatidic acid pathway, and it is mainly associated with the liver and adipose tissue. All membrane-localized enzymes are coloured dark green in the image. First, dihydroxyacetone phosphate (or glycerone phosphate) from glycolysis is used by the cytosolic enzyme glycerol-3-phosphate dehydrogenase [NAD(+)] to synthesize sn-glycerol 3-phosphate. Second, the mitochondrial outer membrane enzyme glycerol-3-phosphate acyltransferase esterifies an acyl-group to the sn-1 position of sn-glycerol 3-phosphate to form 1-acyl-sn-glycerol 3-phosphate (lysophosphatidic acid or LPA). The next three steps are localized to the endoplasmic reticulum membrane. The enzyme 1-acyl-sn-glycerol-3-phosphate acyltransferase converts LPA into phosphatidic acid (1,2-diacyl-sn-glycerol 3-phosphate) by esterifying an acyl-group to the sn-2 position of the glycerol backbone. Next, magnesium-dependent phosphatidate phosphatase catalyzes the conversion of phosphatidic acid into diacylglycerol. Last, the enzyme diacylglycerol O-acyltransferase synthesizes triacylglycerol from diacylglycerol and a fatty acyl-CoA.

Proteins:
Diacylglycerol O-acyltransferase 1 (Dgat1, Q9Z2A7); Glycerol-3-phosphate acyltransferase 1, mitochondrial (Gpam, Q61586); Phosphatidate phosphatase LPIN1 (Lpin1, Q91ZP3); 1-acyl-sn-glycerol-3-phosphate acyltransferase beta (Agpat2, Q8K3K7); Glycerol-3-phosphate dehydrogenase [NAD(+)], cytoplasmic (Gpd1, P13707)

Metabolites:
Coenzyme A; DG(18:2(9Z,12Z)/20:1(11Z)/0:0); Dihydroxyacetone phosphate; Glycerol 3-phosphate; Gondoyl-CoA; Hydrogen Ion; LPA(18:2(9Z,12Z)/0:0); Linoleoyl-CoA; NAD; NADH; PA(18:2(9Z,12Z)/20:1(11Z)); Phosphate; TG(18:2(9Z,12Z)/20:1(11Z)/20:1(11Z))[iso3]; Water

Reactions and transport:
1. NADH + Dihydroxyacetone phosphate + Hydrogen Ion => NAD + Glycerol 3-phosphate; catalysed by Glycerol-3-phosphate dehydrogenase [NAD(+)], cytoplasmic (Gpd1)
2. Linoleoyl-CoA + Glycerol 3-phosphate => Coenzyme A + LPA(18:2(9Z,12Z)/0:0); catalysed by Glycerol-3-phosphate acyltransferase 1, mitochondrial (Gpam)
3. Transport: LPA(18:2(9Z,12Z)/0:0) [Mitochondrial Outer Membrane] => LPA(18:2(9Z,12Z)/0:0) [Endoplasmic Reticulum Membrane]
4. Gondoyl-CoA + LPA(18:2(9Z,12Z)/0:0) => Coenzyme A + PA(18:2(9Z,12Z)/20:1(11Z)); catalysed by 1-acyl-sn-glycerol-3-phosphate acyltransferase beta (Agpat2)
5. Water + PA(18:2(9Z,12Z)/20:1(11Z)) => DG(18:2(9Z,12Z)/20:1(11Z)/0:0) + Phosphate; catalysed by Phosphatidate phosphatase LPIN1 (Lpin1)
6. Gondoyl-CoA + DG(18:2(9Z,12Z)/20:1(11Z)/0:0) => Coenzyme A + TG(18:2(9Z,12Z)/20:1(11Z)/20:1(11Z))[iso3]; catalysed by Diacylglycerol O-acyltransferase 1 (Dgat1)

Linked pathways:
Glycolysis via Dihydroxyacetone phosphate